Pathway: Mismatch repair - Shewanella sp. LZH-2
KEGG pathway shel03430
Organism: Shewanella sp. LZH-2 (Prokaryotes > Bacteria > other Gammaproteobacteria > Shewanella)
Derived from the reference map by orthology, which does not show that the pathway is active here.
Only part of this genome's gene assignments is listed here.
Class: Genetic Information Processing > Replication and repair

Genes:
sbcB (JM642_08255): exodeoxyribonuclease I [K01141; EC 3.1.11.1]
ligA (JM642_07800): DNA ligase (NAD+) [K01972; EC 6.5.1.2]
dnaE (JM642_13315): DNA polymerase III subunit alpha [K02337; EC 2.7.7.7]
dnaN (JM642_00010): DNA polymerase III subunit beta [K02338; EC 2.7.7.7]
holA (JM642_15365): DNA polymerase III subunit delta [K02340; EC 2.7.7.7]
holB (JM642_08870): DNA polymerase III subunit delta' [K02341; EC 2.7.7.7]
JM642_07965: 3'-5' exonuclease [K02342; EC 2.7.7.7]
dnaX (JM642_11650): DNA polymerase III subunit gamma/tau [K02343; EC 2.7.7.7]
ssb (JM642_03155): single-strand DNA-binding protein [K03111]
mutS (JM642_05710): DNA mismatch repair protein MutS [K03555]
mutL (JM642_17660): DNA mismatch repair protein MutL [K03572]
mutH (JM642_14650): DNA mismatch repair protein MutH [K03573]
xseA (JM642_06325): exodeoxyribonuclease VII large subunit [K03601; EC 3.1.11.6]
xseB (JM642_13810): exodeoxyribonuclease VII small subunit [K03602; EC 3.1.11.6]
uvrD (JM642_18285): ATP-dependent DNA helicase UvrD/PcrA/SRS2 [K03657; EC 5.6.2.4]
recJ (JM642_16260): single-stranded-DNA-specific exonuclease [K07462; EC 3.1.-.-]
